A KEGG organism pathway
Organism: Clostridium botulinum A ATCC 19397 (Prokaryotes > Bacteria > Clostridia > Clostridium)
Projected from a reference pathway through KEGG orthologs, so not all of it need apply to this organism.

Genes:
* mutS (CLB_1735): DNA mismatch repair protein MutS [K03555]
* CLB_0670: MutS domain protein [K07456]
* CLB_3152: MutS2 family protein [K07456]
* CLB_1734: DNA mismatch repair protein MutL [K03572]
* CLB_0722: putative ATP-dependent DNA helicase PcrA [K03657; EC 5.6.2.4]
* CLB_0751: conserved hypothetical protein [K03657; EC 5.6.2.4]
* CLB_1348: helicase, UvrD/REP/exonuclease family protein [K03657; EC 5.6.2.4]
* CLB_1439: helicase, UvrD/REP family [K03657; EC 5.6.2.4]
* CLB_2026: ATP-dependent DNA helicase, UvrD/REP family [K03657; EC 5.6.2.4]
* CLB_2867: putative helicase [K03657; EC 5.6.2.4]
* pcrA (CLB_3328): ATP-dependent DNA helicase PcrA [K03657; EC 5.6.2.4]
* CLB_3399: conserved hypothetical protein [K03657; EC 5.6.2.4]
* xseA (CLB_1822): exodeoxyribonuclease VII, large subunit [K03601; EC 3.1.11.6]
* xseB (CLB_1821): exodeoxyribonuclease VII, small subunit [K03602; EC 3.1.11.6]
* recJ (CLB_2705): single-stranded-DNA-specific exonuclease RecJ [K07462; EC 3.1.-.-]
* ssb (CLB_3720): single-strand binding protein [K03111]
* dnaE (CLB_3430): DNA polymerase III, alpha subunit [K02337; EC 2.7.7.7]
* polC (CLB_2287): DNA polymerase III, alpha subunit, Gram-positive type [K03763; EC 2.7.7.7]
* dnaN (CLB_0002): DNA polymerase III, beta subunit [K02338; EC 2.7.7.7]
* dnaX (CLB_0042): DNA polymerase III, gamma and tau subunit [K02343; EC 2.7.7.7]
* holA (CLB_2932): DNA polymerase III, delta subunit [K02340; EC 2.7.7.7]
* CLB_0092: putative DNA polymerase III, delta prime subunit [K02341; EC 2.7.7.7]
* CLB_0299: exonuclease, DNA polymerase III, epsilon subunit family [K02342; EC 2.7.7.7]
* ligA (CLB_3327): DNA ligase, NAD-dependent [K01972; EC 6.5.1.2]

Name of this pathway: Mismatch repair - Clostridium botulinum A ATCC 19397
KEGG pathway cba03430
Class: Genetic Information Processing > Replication and repair
